Phenylalanine, tyrosine and tryptophan biosynthesis in Saccharomyces cerevisiae S288C
Subsystem of The Consensus Genome-Scale Metabolic Model of Yeast (hongzhonglu/digital_cell_course), a genome-scale metabolic model of Saccharomyces cerevisiae S288C. It holds 19 reactions and 14 genes.

- D-erythrose 4-phosphate + H2O + phosphoenolpyruvate -> 7-phospho-2-dehydro-3-deoxy-D-arabino-heptonic acid + phosphate in the mitochondrion. 2-deoxy-D-arabino-heptulosonate 7-phosphate synthetase (EC 2.5.1.54), encoded by ARO3 or ARO4. KEGG R01826; MetaNetX MNXR97218.
- D-erythrose 4-phosphate + H2O + phosphoenolpyruvate -> 7-phospho-2-dehydro-3-deoxy-D-arabino-heptonic acid + phosphate in the cytoplasm. 3-deoxy-D-arabino-heptulosonate 7-phosphate synthetase (EC 2.5.1.54), encoded by ARO4 or ARO3. PMID 2880280. KEGG R01826; MetaNetX MNXR97218.
- 7-phospho-2-dehydro-3-deoxy-D-arabino-heptonic acid -> 3-dehydroquinate + phosphate in the cytoplasm. 3-dehydroquinate synthase (EC 1.1.1.25, 2.5.1.19, 2.7.1.71, 4.2.1.10, 4.2.3.4), encoded by ARO1. PMID 6355828. KEGG R03083; MetaNetX MNXR97447.
- 3-dehydroquinate -> 3-dehydroshikimate + H2O in the cytoplasm. 3-dehydroquinate dehydratase (EC 1.1.1.25, 2.5.1.19, 2.7.1.71, 4.2.1.10, 4.2.3.4), encoded by ARO1. KEGG R03084; MetaNetX MNXR97449.
- 3-dehydroshikimate + H+ + NADPH -> NADP(+) + shikimate in the cytoplasm. shikimate dehydrogenase (EC 1.1.1.25, 2.5.1.19, 2.7.1.71, 4.2.1.10, 4.2.3.4), encoded by ARO1. PMID 6355828. KEGG R02413; MetaNetX MNXR104378.
- NADP(+) + prephenate -> 3-(4-hydroxyphenyl)pyruvate + CO2 + NADPH in the cytoplasm. prephenate dehydrogenase (NADP) (EC 1.3.1.13), encoded by TYR1. PMID 2697638. KEGG R01730; MetaNetX MNXR103122.
- 3-(4-hydroxyphenyl)pyruvate + L-alanine <-> L-tyrosine + pyruvate in the cytoplasm. tyrosine transaminase (EC 2.6.1.57, 2.6.1.7), encoded by ARO9. PMID 9491082, 9491083. KEGG R00734; MetaNetX MNXR105000.
- ATP + shikimate -> 3-phosphoshikimic acid + ADP + H+ in the cytoplasm. shikimate kinase (EC 1.1.1.25, 2.5.1.19, 2.7.1.71, 4.2.1.10, 4.2.3.4), encoded by ARO1. PMID 6355828. KEGG R02412; MetaNetX MNXR104379.
- 3-phosphoshikimic acid + phosphoenolpyruvate -> 5-O-(1-carboxyvinyl)-3-phosphoshikimic acid + phosphate in the cytoplasm. 3-phosphoshikimate 1-carboxyvinyltransferase (EC 1.1.1.25, 2.5.1.19, 2.7.1.71, 4.2.1.10, 4.2.3.4), encoded by ARO1. PMID 6355828. KEGG R03460; MetaNetX MNXR103226.
- 5-O-(1-carboxyvinyl)-3-phosphoshikimic acid -> chorismate + phosphate in the cytoplasm. chorismate synthase (EC 4.2.3.5), encoded by ARO2. PMID 8971708. KEGG R01714; MetaNetX MNXR96709.
- chorismate + L-glutamine -> anthranilate + H+ + L-glutamate + pyruvate in the cytoplasm. anthranilate synthase (EC 4.1.3.27), encoded by TRP2 and TRP3. PMID 8001582. KEGG R00986; MetaNetX MNXR95843.
- anthranilate + PRPP -> diphosphate + N-(5-phospho-beta-D-ribosyl)anthranilate in the cytoplasm. anthranilate phosphoribosyltransferase (EC 2.4.2.18), encoded by TRP4. KEGG R01073; MetaNetX MNXR95842.
- N-(5-phospho-beta-D-ribosyl)anthranilate -> 1-(2-carboxyphenylamino)-1-deoxy-D-ribulose 5-phosphate in the cytoplasm. phosphoribosylanthranilate isomerase (EC 5.3.1.24), encoded by TRP1. PMID 348687. KEGG R03509; MetaNetX MNXR103156.
- 1-(2-carboxyphenylamino)-1-deoxy-D-ribulose 5-phosphate + H+ -> 1-C-(indol-3-yl)glycerol 3-phosphate + CO2 + H2O in the cytoplasm. indole-3-glycerol-phosphate synthase (EC 4.1.1.48, 4.1.3.27), encoded by TRP3. PMID 6323449. KEGG R03508; MetaNetX MNXR100814.
- 1-C-(indol-3-yl)glycerol 3-phosphate + L-serine -> glyceraldehyde 3-phosphate + H2O + L-tryptophan in the cytoplasm. tryptophan synthase (indoleglycerol phosphate) (EC 4.2.1.20), encoded by TRP5. PMID 6342605. MetaNetX MNXR132685.
- 2-oxoglutarate + L-tryptophan -> indole-3-pyruvate + L-glutamate in the cytoplasm. tryptophan transaminase (EC 2.6.1.39, 2.6.1.57), encoded by ARO8. PMID 9491082, 9491083. KEGG R00684; MetaNetX MNXR104947.
- 2-oxoglutarate + L-phenylalanine <-> keto-phenylpyruvate + L-glutamate in the cytoplasm. phenylalanine transaminase (EC 2.6.1.39, 2.6.1.57), encoded by ARO8. PMID 9491082, 9491083. KEGG R00694; MetaNetX MNXR126234. MetaNetX ID curated (PR #220)
- chorismate -> prephenate in the cytoplasm. chorismate mutase (EC 5.4.99.5), encoded by ARO7. PMID 3027508. KEGG R01715; MetaNetX MNXR96708.
- H+ + prephenate -> CO2 + H2O + keto-phenylpyruvate in the cytoplasm. prephenate dehydratase (EC 4.2.1.51), encoded by PHA2. PMID 7502583. KEGG R01373; MetaNetX MNXR126086. MetaNetX ID curated (PR #220)

Genes: ARO3, ARO4, ARO1, TRP4, TRP2, TRP3, ARO7, ARO2, ARO8, TRP1, PHA2, TYR1, TRP5, ARO9